A KEGG organism pathway
Organism: Staphylococcus aureus subsp. aureus FDAARGOS_5 (Prokaryotes > Bacteria > Bacilli > Staphylococcus)
Derived from the reference map by orthology, which does not show that the pathway is active here.

[Reaction sequence 1]
1. L-Valine <=> 3-Methyl-2-oxobutanoic acid. L-Valine + 2-Oxoglutarate <=> 3-Methyl-2-oxobutanoic acid + L-Glutamate (R01214, EC 2.6.1.42). Catalysed by branched-chain amino acid aminotransferase: X998_0595.
2. 3-Methyl-2-oxobutanoic acid => 2-Dehydropantoate. 5,10-Methylenetetrahydrofolate + 3-Methyl-2-oxobutanoic acid + H2O <=> Tetrahydrofolate + 2-Dehydropantoate (R01226, EC 2.1.2.11). Catalysed by 3-methyl-2-oxobutanoate hydroxymethyltransferase: panB (X998_2581).
3. 2-Dehydropantoate <=> (R)-Pantoate. (R)-Pantoate + NADP+ <=> 2-Dehydropantoate + NADPH + H+ (R02472, EC 1.1.1.169). Catalysed by 2-dehydropantoate 2-reductase: X998_2428, X998_2582.
4. New starting compound: L-Aspartate => beta-Alanine. L-Aspartate <=> beta-Alanine + CO2 (R00489, EC 4.1.1.11). Catalysed by aspartate 1-decarboxylase: X998_2579.
5. (R)-Pantoate + beta-Alanine => Pantothenate. ATP + (R)-Pantoate + beta-Alanine <=> AMP + Diphosphate + Pantothenate (R02473, EC 6.3.2.1). Catalysed by pantoate--beta-alanine ligase: X998_2580.

[Reaction sequence 2]
1. Pantothenate => D-4'-Phosphopantothenate. ATP + Pantothenate <=> ADP + D-4'-Phosphopantothenate (R03018, EC 2.7.1.33). Catalysed by type II pantothenate kinase: X998_2109.
2. D-4'-Phosphopantothenate => (R)-4'-Phosphopantothenoyl-L-cysteine. CTP + D-4'-Phosphopantothenate + L-Cysteine <=> CMP + Diphosphate + (R)-4'-Phosphopantothenoyl-L-cysteine (R04231, EC 6.3.2.5). Catalysed by phosphopantothenoylcysteine decarboxylase / phosphopantothenate---cysteine ligase: coaBC (X998_1211).
3. (R)-4'-Phosphopantothenoyl-L-cysteine => Pantetheine 4'-phosphate. (R)-4'-Phosphopantothenoyl-L-cysteine <=> Pantetheine 4'-phosphate + CO2 (R03269, EC 4.1.1.36). Catalysed by phosphopantothenoylcysteine decarboxylase / phosphopantothenate---cysteine ligase: coaBC.
4. Pantetheine 4'-phosphate <=> Dephospho-CoA. ATP + Pantetheine 4'-phosphate <=> Diphosphate + Dephospho-CoA (R03035, EC 2.7.7.3). Catalysed by pantetheine-phosphate adenylyltransferase: X998_1122.
5. Dephospho-CoA => CoA. ATP + Dephospho-CoA <=> ADP + CoA (R00130, EC 2.7.1.24). Catalysed by dephospho-CoA kinase: X998_1702.

[Further reactions]
* 3-Aminopropanal => beta-Alanine. 3-Aminopropanal + NAD+ + H2O <=> beta-Alanine + NADH + H+ (R00904, EC 1.2.1.3). Catalysed by aldehyde dehydrogenase (NAD+): X998_0150, X998_2101.
* CoA + Apo-[acyl-carrier protein] => Acyl-carrier protein + Adenosine 3',5'-bisphosphate. CoA + Apo-[acyl-carrier protein] <=> Adenosine 3',5'-bisphosphate + Acyl-carrier protein (R01625, EC 2.7.8.7). Catalysed by holo-[acyl-carrier protein] synthase: X998_2051.
* Pyruvate => (S)-2-Acetolactate. (S)-2-Acetolactate + CO2 <=> 2 Pyruvate (R00226, EC 2.2.1.6). Catalysed by acetolactate synthase I/II/III large subunit: ilvB (X998_2029), X998_2194; acetolactate synthase I/III small subunit: X998_2030.
* (S)-2-Acetolactate => (R)-2,3-Dihydroxy-3-methylbutanoate. (R)-2,3-Dihydroxy-3-methylbutanoate + NADP+ <=> (S)-2-Acetolactate + NADPH + H+ (R04439, EC 1.1.1.86). Catalysed by ketol-acid reductoisomerase: X998_2031.
* (R)-2,3-Dihydroxy-3-methylbutanoate => 3-Methyl-2-oxobutanoic acid. (R)-2,3-Dihydroxy-3-methylbutanoate <=> 3-Methyl-2-oxobutanoic acid + H2O (R04441, EC 4.2.1.9). Catalysed by dihydroxy-acid dehydratase: ilvD (X998_2028).
* Pantetheine => Pantetheine 4'-phosphate. ATP + Pantetheine <=> ADP + Pantetheine 4'-phosphate (R02971, EC 2.7.1.33). Catalysed by type II pantothenate kinase: X998_2109.
* N-((R)-Pantothenoyl)-L-cysteine => (R)-4'-Phosphopantothenoyl-L-cysteine. ATP + N-((R)-Pantothenoyl)-L-cysteine <=> ADP + (R)-4'-Phosphopantothenoyl-L-cysteine (R04391, EC 2.7.1.33). Catalysed by type II pantothenate kinase: X998_2109.

This pathway is Pantothenate and CoA biosynthesis - Staphylococcus aureus subsp. aureus FDAARGOS_5.
KEGG pathway sauf00770
Class: Metabolism > Metabolism of cofactors and vitamins

[Modules complete in this genome]
* Valine/isoleucine biosynthesis, pyruvate => valine / 2-oxobutanoate => isoleucine (M00019)
* Pantothenate biosynthesis, valine/L-aspartate => pantothenate (M00119)
* Coenzyme A biosynthesis, pantothenate => CoA (M00120)
